Cardiolipin Biosynthesis CL(16:1(9Z)/20:3(11Z,14Z,17Z)/14:0/16:0) (SMP0210777)

Organism: Homo sapiens
Category: Metabolite Pathway / Metabolic

Summary:
Cardiolipin (CL) is an important component of the inner mitochondrial membrane where it constitutes about 20% of the total lipid composition. It is essential for the optimal function of numerous enzymes that are involved in mitochondrial energy metabolism (Wikipedia). Cardiolipin biosynthesis occurs mainly in the mitochondria, but there also exists an alternative synthesis route for CDP-diacylglycerol that takes place in the endoplasmic reticulum. This second route may supplement this pathway. All membrane-localized enzymes are coloured dark green in the image. First, dihydroxyacetone phosphate (or glycerone phosphate) from glycolysis is used by the cytosolic enzyme glycerol-3-phosphate dehydrogenase [NAD(+)] to synthesize sn-glycerol 3-phosphate. Second, the mitochondrial outer membrane enzyme glycerol-3-phosphate acyltransferase esterifies an acyl-group to the sn-1 position of sn-glycerol 3-phosphate to form 1-acyl-sn-glycerol 3-phosphate (lysophosphatidic acid or LPA). Third, the enzyme 1-acyl-sn-glycerol-3-phosphate acyltransferase converts LPA into phosphatidic acid (PA or 1,2-diacyl-sn-glycerol 3-phosphate) by esterifying an acyl-group to the sn-2 position of the glycerol backbone. PA is then transferred to the inner mitochondrial membrane to continue cardiolipin synthesis. Fourth, magnesium-dependent phosphatidate cytidylyltransferase catalyzes the conversion of PA into CDP-diacylglycerol. Fifth, CDP-diacylglycerol--glycerol-3-phosphate 3-phosphatidyltransferase synthesizes phosphatidylglycerophosphate (PGP). Sixth, phosphatidylglycerophosphatase and protein-tyrosine phosphatase dephosphorylates PGP to form phosphatidylglycerol (PG). Last, cardiolipin synthase catalyzes the synthesis of cardiolipin by transferring a phosphatidyl group from a second CDP-diacylglycerol to PG. It requires a divalent metal cation cofactor.

Proteins:
Glycerol-3-phosphate dehydrogenase [NAD(+)], cytoplasmic (GPD1, P21695); 1-Acyl-sn-glycerol-3-phosphate acyltransferase epsilon (AGPAT5, Q9NUQ2); Phosphatidate cytidylyltransferase 2 (CDS2, O95674); CDP-diacylglycerol--glycerol-3-phosphate 3-phosphatidyltransferase, mitochondrial (PGS1, Q32NB8); Phosphatidylglycerophosphatase and protein-tyrosine phosphatase 1 (PTPMT1, Q8WUK0); Cardiolipin synthase (CRLS1, Q9UJA2); Glycerol-3-phosphate acyltransferase

Genes in the diagram:
GPAM

Metabolites:
CDP-DG(14:0/16:0); Coenzyme A; Cytidine monophosphate; Cytidine triphosphate; Dihydroxyacetone phosphate; Eicosatrienoyl-CoA; Glycerol 3-phosphate; Hydrogen Ion; LysoPA(16:1(9Z)/0:0); NAD; NADH; PG(16:0/16:0); Phosphate; Pyrophosphate; Water

Reactions among these elements:
1. Dihydroxyacetone phosphate + NADH => Glycerol 3-phosphate + NAD; enzyme: Glycerol-3-phosphate dehydrogenase [NAD(+)], cytoplasmic (GPD1)

References:
PMID 16678169, PMID 21173190, PMID 22409430, PMID 16460752, PMID 24549054, PMID 7772607, PMID 14702039, PMID 17974005